One subsystem of AGORA2 Escherichia coli EC1736, a genome-scale metabolic model of Escherichia coli EC1736, version 2.01: 15 reactions and 20 genes.

reaction | equation | compartment | EC | gene rule | PMID
3,4-Dihydroxy-2-butanone-4-phosphate synthase | D-ribulose 5-phosphate(2-) → 3,4-dihydroxy-2-butanone 4-phosphate + Formate + proton | cytosol | 4.1.99.12 | 1005538.3.3832_6.peg | -
riboflavin synthase | 4-(1-D-Ribitylamino)-5-aminouracil + 3,4-dihydroxy-2-butanone 4-phosphate → 6,7-Dimethyl-8-(1-D-ribityl)lumazine + 2 Water + hydrogenphosphate | cytosol | 2.5.1.9 | 1005538.3.448_8.peg | -
riboflavin synthase | 2 6,7-Dimethyl-8-(1-D-ribityl)lumazine → 4-(1-D-Ribitylamino)-5-aminouracil + Riboflavin | cytosol | 2.5.1.9 | 1005538.3.2146_10.peg | -
Riboflavin Kinase | ATP + Riboflavin → ADP + FMN + proton | cytosol | 2.7.1.26 | 1005538.3.2_19_17.peg | -
Acid Phosphatase (FMN) | FMN + Water → hydrogenphosphate + Riboflavin | cytosol | 3.1.3.2 | WP_000114286.1 or WP_000985542.1 | -
FMN Adenylyltransferase | ATP + FMN + proton → Flavin adenine dinucleotide oxidized + Diphosphate | cytosol | 2.7.7.2 | 1005538.3.2_19_17.peg | -
FMN reductase | FMN + proton + Nicotinamide adenine dinucleotide - reduced → Reduced FMN + Nicotinamide adenine dinucleotide | cytosol | 1.5.1.29 | WP_001028088.1 or ECEC1736_RS20100 | -
diaminohydroxyphosphoribosylaminopryrimidine deaminase (25drapp) | 2,5-Diamino-6-(ribosylamino)-4-(3H)-pyrimidinone 5-phosphate + Water + proton → 5-Amino-6-(5-phosphoribosylamino)uracil + Ammonium | cytosol | 3.5.4.26 | 1005538.3.447_2_5.peg | -
5-amino-6-(5-phosphoribosylamino)uracil reductase | 5-Amino-6-(5-phosphoribosylamino)uracil + proton + Nicotinamide adenine dinucleotide phosphate - reduced → 5-Amino-6-(5-phosphoribitylamino)uracil + Nicotinamide adenine dinucleotide phosphate | cytosol | 1.1.1.193 | 1005538.3.447_2_5.peg | -
pyrimidine phosphatase | 5-Amino-6-(5-phosphoribitylamino)uracil + Water → 4-(1-D-Ribitylamino)-5-aminouracil + hydrogenphosphate | cytosol | 3.1.3.- | WP_001302045.1 | -
Ferroxidase | 4 Fe2+ + 4 proton + O2 → 4 Fe3+ + 2 Water | cytosol | 1.16.3.1 | ECEC1736_RS20720 | -
GTP cyclohydrolase II | GTP + 3 Water → 2,5-Diamino-6-hydroxy-4-(5-phosphoribosylamino)-pyrimidine + Formate + 2 proton + Diphosphate | cytosol | 3.5.4.25 | 1005538.3.1746.peg | -
diaminohydroxyphosphoribosylaminopyrimidine deaminase | 2,5-Diamino-6-hydroxy-4-(5-phosphoribosylamino)-pyrimidine + Water + proton → 5-Amino-6-(5-phosphoribosylamino)uracil + Ammonium | cytosol | 3.5.4.26 | (ECEC1736_RS22790 and ECEC1736_RS22790) or (ECEC1736_RS08120 or WP_010917852.1) | -
GTP diphosphokinase | ATP + GTP → AMP + Guanosine 3-diphosphate 5-triphosphate + proton | cytosol | 2.7.6.5 | ECEC1736_RS08655 or ECEC1736_RS04300 or WP_000226815.1 | -
5-Nucleotidase (dTMP) | Water + NMN → hydrogenphosphate + N-Ribosylnicotinamide | cytosol | 3.1.3.35, 3.1.3.5, 3.1.3.89 | ECEC1736_RS22460 or ECEC1736_RS02055 | -

Subsystem: Vitamin B2 metabolism